A KEGG organism pathway
Organism: Staphylococcus sp. NRL 16/872 (Prokaryotes > Bacteria > Bacilli > Staphylococcus)
Projected from a reference pathway through KEGG orthologs, so not all of it need apply to this organism.
Only part of this genome's gene assignments is listed here.

[Reaction sequence 1 (genes listed for only part of it)]
Step 1: Glycine + Lipoylprotein => [Protein]-S8-aminomethyldihydrolipoyllysine + CO2. Reaction R03425.
Step 2: [Protein]-S8-aminomethyldihydrolipoyllysine + Tetrahydrofolate <=> Dihydrolipoylprotein + 5,10-Methylenetetrahydrofolate + Ammonia (R04125, EC 2.1.2.10). Catalysed by glycine cleavage system T protein (aminomethyltransferase): gcvT (MT340_006725).
Step 3: Dihydrolipoylprotein <=> Lipoylprotein. Dihydrolipoylprotein + NAD+ <=> Lipoylprotein + NADH + H+ (R03815, EC 1.8.1.4). Catalysed by dihydrolipoyl dehydrogenase: lpdA (MT340_008670).
Step 4: From the substrate of step 2: Glycine + Tetrahydrofolate => Ammonia + 5,10-Methylenetetrahydrofolate. Glycine + Tetrahydrofolate + NAD+ <=> 5,10-Methylenetetrahydrofolate + Ammonia + CO2 + NADH + H+ (R01221, EC 1.4.1.27). Catalysed by dihydrolipoyl dehydrogenase: lpdA; glycine cleavage system T protein (aminomethyltransferase): gcvT; glycine cleavage system H protein: gcvH (MT340_009900).

[Further reactions]
- Enzyme N6-(dihydrolipoyl)lysine <=> Enzyme N6-(lipoyl)lysine. Enzyme N6-(dihydrolipoyl)lysine + NAD+ <=> Enzyme N6-(lipoyl)lysine + NADH + H+ (R07618, EC 1.8.1.4). Catalysed by dihydrolipoyl dehydrogenase: lpdA.
- [Dihydrolipoyllysine-residue succinyltransferase] S-glutaryldihydrolipoyllysine => Enzyme N6-(dihydrolipoyl)lysine + Glutaryl-CoA. Glutaryl-CoA + Enzyme N6-(dihydrolipoyl)lysine <=> CoA + [Dihydrolipoyllysine-residue succinyltransferase] S-glutaryldihydrolipoyllysine (R02571, EC 2.3.1.61). Catalysed by 2-oxoglutarate dehydrogenase E2 component (dihydrolipoamide succinyltransferase): sucB (MT340_007270).
- [Dihydrolipoyllysine-residue succinyltransferase] S-succinyldihydrolipoyllysine => Succinyl-CoA + Enzyme N6-(dihydrolipoyl)lysine. Succinyl-CoA + Enzyme N6-(dihydrolipoyl)lysine <=> CoA + [Dihydrolipoyllysine-residue succinyltransferase] S-succinyldihydrolipoyllysine (R02570, EC 2.3.1.61). Catalysed by 2-oxoglutarate dehydrogenase E2 component (dihydrolipoamide succinyltransferase): sucB.

Name of this pathway: Lipoic acid metabolism - Staphylococcus sp. NRL 16/872
KEGG pathway staz00785
Class: Metabolism > Metabolism of cofactors and vitamins
